Glycolysis / Gluconeogenesis in an organism or community that the file does not name
Subsystem of 1432_or_mb1_mdr_rdr_dp_mb2_lib_bz_fix (JorgeAEP/JorgeEspejel_MasterThesis), a genome-scale metabolic model of an organism or community that the file does not name. It holds 29 reactions and 43 genes.
The model file names no subsystems; reactions are grouped by the subsystem or pathway that their identifiers have in BiGG, VMH, KEGG or MetaCyc, so a group may be only a fragment of its pathway.

1. Alcohol dehydrogenase (ethanol, NADP) (ALCD2y), EC 1.1.1.1, 1.1.1.184, 1.1.1.2, 1.1.1.21, 1.1.1.71
   Ethanol + NADP+ <-> Acetaldehyde + H+ + NADPH  (cytosol)
   Genes: KOCFGI_00408
   KEGG R00746; MetaNetX MNXR95726

2. Enolase (ENO), EC 4.2.1.11
   D-Glycerate 2-phosphate <-> H2O + Phosphoenolpyruvate  (cytosol)
   Genes: KOCFGI_01202
   Rhea 10164, 10165; KEGG R00658; MetaNetX MNXR97932

3. Pyruvate kinase (PYK), EC 2.7.1.40
   ADP + H+ + Phosphoenolpyruvate -> ATP + Pyruvate  (cytosol)
   Genes: KOCFGI_00640 or KOCFGI_02392
   Rhea 18157, 18158; KEGG R00200; MetaNetX MNXR103371

4. L-lactate dehydrogenase (LDH_L), EC 1.1.1.27
   L-Lactate + NAD+ <-> H+ + NADH + Pyruvate  (cytosol)
   Genes: KOCFGI_04423
   Rhea 23444, 23445; KEGG R00703; MetaNetX MNXR101040

5. Pyruvate dehydrogenase (PDH), EC 1.2.1.51, 1.2.4.1, 1.8.1.4, 2.3.1.12
   CoA + NAD+ + Pyruvate -> Acetyl-CoA + CO2 + NADH  (cytosol)
   Genes: KOCFGI_02551 or KOCFGI_05366 or KOCFGI_05656 or KOCFGI_05772 or (KOCFGI_02551 and KOCFGI_04604) or (KOCFGI_02947 and KOCFGI_05772) or (KOCFGI_04603 and KOCFGI_05366) or (KOCFGI_05234 and KOCFGI_05366) or (KOCFGI_05234 and KOCFGI_05772)
   Rhea 28042, 28043; KEGG R00209; MetaNetX MNXR102425

6. Glucose-1-phosphatase (G1PP), EC 3.1.3.10
   D-Glucose 1-phosphate + H2O -> D-Glucose + Phosphate  (cytosol)
   Genes: KOCFGI_00295 or KOCFGI_03318 or KOCFGI_05814
   Rhea 19933, 19934; KEGG R00304; MetaNetX MNXR99844

7. Aldose 1-epimerase (glucose) (GALM1)
   D-Glucose (glc__bD_c) <-> D-Glucose (glc__D_c)  (cytosol)
   Genes: KOCFGI_03040
   MetaNetX MNXR138465

8. GalMr_2
   Alpha D-glucose <-> D-Glucose  (cytosol)
   Genes: KOCFGI_02125

9. Hexokinase (D-glucose:ATP) (HEX1), EC 2.7.1.1, 2.7.1.2
   ATP + D-Glucose -> ADP + D-Glucose 6-phosphate + H+  (cytosol)
   Genes: KOCFGI_03337 or KOCFGI_04452 or KOCFGI_04760 or KOCFGI_04770 or KOCFGI_05323
   Rhea 17825, 17826; KEGG R00299; MetaNetX MNXR100612

10. Glucose-6-phosphate phosphatase (G6PP), EC 3.1.3.58, 3.1.3.9
   D-Glucose 6-phosphate + H2O -> D-Glucose + Phosphate  (cytosol)
   Genes: KOCFGI_03318
   Rhea 16689, 16690; KEGG R00303; MetaNetX MNXR99912

11. Glucose-6-phosphate isomerase (PGI), EC 5.3.1.9
   D-Glucose 6-phosphate <-> D-Fructose 6-phosphate  (cytosol)
   Genes: KOCFGI_03669
   MetaNetX MNXR102535

12. Phosphofructokinase (PFK), EC 2.7.1.11
   ATP + D-Fructose 6-phosphate -> ADP + D-Fructose 1,6-bisphosphate + H+  (cytosol)
   Genes: KOCFGI_01833
   Rhea 16109, 16110; MetaNetX MNXR102507

13. Fructose-bisphosphate aldolase (FBA), EC 4.1.2.13
   D-Fructose 1,6-bisphosphate <-> Dihydroxyacetone phosphate + Glyceraldehyde 3-phosphate  (cytosol)
   Genes: KOCFGI_02731 or KOCFGI_04112 or KOCFGI_04424
   Rhea 14729, 14730; KEGG R01068; MetaNetX MNXR99459

14. Triose-phosphate isomerase (TPI), EC 5.3.1.1
   Dihydroxyacetone phosphate <-> Glyceraldehyde 3-phosphate  (cytosol)
   Genes: KOCFGI_01189 or KOCFGI_02369 or KOCFGI_02683
   Rhea 18585, 18586; KEGG R01015; MetaNetX MNXR104918

15. Glyceraldehyde-3-phosphate dehydrogenase (GAPD), EC 1.2.1.12, 1.2.1.59
   Glyceraldehyde 3-phosphate + NAD+ + Phosphate <-> 3-Phospho-D-glyceroyl phosphate + H+ + NADH  (cytosol)
   Genes: KOCFGI_02367
   Rhea 10300, 10301; KEGG R01061; MetaNetX MNXR100040

16. Glyceraldehyde-3-phosphate dehydrogenase (NAD(P)+) (phosphorylating) (GAPDi_nadp), EC 1.2.1.13, 1.2.1.59
   3-Phospho-D-glyceroyl phosphate + H+ + NADPH -> Glyceraldehyde 3-phosphate + NADP+ + Phosphate  (cytosol)
   Genes: KOCFGI_03974
   Rhea 10296, 10297; KEGG R01063; MetaNetX MNXR100041

17. GD3P2
   Glyceraldehyde 3-phosphate + H2O + NADP+ -> 3-Phospho-D-glycerate + 2 H+ + NADPH  (cytosol)
   Genes: KOCFGI_03974

18. Phosphoglycerate kinase (PGK), EC 2.7.2.3
   3-Phospho-D-glycerate + ATP <-> 3-Phospho-D-glyceroyl phosphate + ADP  (cytosol)
   Genes: KOCFGI_02369
   Rhea 14801, 14802; KEGG R01512; MetaNetX MNXR102538

19. Phosphoglycerate mutase (PGM), EC 5.4.2.1, 5.4.2.11, 5.4.2.12
   D-Glycerate 2-phosphate <-> 3-Phospho-D-glycerate  (cytosol)
   Genes: KOCFGI_00253 or KOCFGI_03334 or KOCFGI_06105
   Rhea 15901, 15902; KEGG R01518; MetaNetX MNXR102547

20. Fructose-bisphosphatase (FBP), EC 3.1.3.11
   D-Fructose 1,6-bisphosphate + H2O -> D-Fructose 6-phosphate + Phosphate  (cytosol)
   Genes: KOCFGI_01077 or KOCFGI_05814
   Rhea 11064, 11065; MetaNetX MNXR99465

21. Phosphofructokinase (ppi-dependent (PFK_ppi), EC 2.7.1.90
   D-Fructose 1,6-bisphosphate + H+ + Phosphate -> D-Fructose 6-phosphate + Diphosphate  (cytosol)
   Genes: KOCFGI_01833
   Rhea 13613, 13614; MetaNetX MNXR102512

22. Glucose-1-phosphatase (G1PPpp), EC 3.1.3.10
   D-Glucose 1-phosphate + H2O -> D-Glucose + Phosphate  (periplasm)
   Genes: KOCFGI_05832
   Rhea 19933, 19934; KEGG R00304; MetaNetX MNXR99844

23. Glycine-cleavage complex (GCCc), EC 1.8.1.4
   Dihydrolipolprotein + NAD+ -> H+ + Lipoylprotein + NADH  (cytosol)
   Genes: KOCFGI_05234
   KEGG R03815; MetaNetX MNXR100069

24. Glucose-1-phosphate adenylyltransferase (GLGC), EC 2.7.7.27
   ATP + D-Glucose 1-phosphate + H+ -> ADPglucose + Diphosphate  (cytosol)
   Genes: KOCFGI_02410 or KOCFGI_02451
   Rhea 12120, 12121; KEGG R00948; MetaNetX MNXR100243

25. Glucokinase/hexokinase (glc-A) (GLUKA_1)
   ATP + Alpha D-glucose -> ADP + H+ + Alpha-D-glucose 6 phosphate  (cytosol)
   Genes: KOCFGI_04452

26. Phosphoglucomutase (PGCM), EC 5.4.2.2, 5.4.2.5
   D-Glucose 1-phosphate <-> Alpha-D-glucose 6 phosphate  (cytosol)
   Rhea 23536, 23537; KEGG R00959; MetaNetX MNXR102528

27. Phosphoenolpyruvate carboxykinase (GTP) (PEPCK_re), EC 4.1.1.32
   GTP + Oxaloacetate -> CO2 + GDP + Phosphoenolpyruvate  (cytosol)
   Genes: KOCFGI_03242
   Rhea 10388, 10389; KEGG R00431; MetaNetX MNXR102487

28. 1,4-alpha-glucan branching enzyme (glycogen -> bglycogen) (GLBRAN2), EC 2.4.1.18
   Glycogen -> Branching glycogen  (cytosol)
   Genes: KOCFGI_02450
   MetaNetX MNXR100155

29. Glycogen debranching enzyme (bglycogen -> glycogen) (GLDBRAN2), EC 2.4.1.18
   Branching glycogen -> Glycogen  (cytosol)
   Genes: KOCFGI_02454
   MetaNetX MNXR100155

Genes: KOCFGI_00408, KOCFGI_01202, KOCFGI_02731, KOCFGI_04112, KOCFGI_04424, KOCFGI_01077, KOCFGI_05814, KOCFGI_00295, KOCFGI_03318, KOCFGI_05832, KOCFGI_03040, KOCFGI_02367, KOCFGI_03974, KOCFGI_05234, KOCFGI_02450, KOCFGI_02454, KOCFGI_02410, KOCFGI_02451, KOCFGI_04452, KOCFGI_02125, KOCFGI_03337, KOCFGI_04760, KOCFGI_04770, KOCFGI_05323, KOCFGI_04423, KOCFGI_02551, KOCFGI_05366, KOCFGI_05656, KOCFGI_05772, KOCFGI_04604, KOCFGI_02947, KOCFGI_04603, KOCFGI_03242, KOCFGI_01833, KOCFGI_03669, KOCFGI_02369, KOCFGI_00253, KOCFGI_03334, KOCFGI_06105, KOCFGI_00640, KOCFGI_02392, KOCFGI_01189, KOCFGI_02683